Microbial metabolism in diverse environments - Erwinia amylovora CFBP1430 (part 1 of 2)
KEGG pathway eam01120
Organism: Erwinia amylovora CFBP1430 (Prokaryotes > Bacteria > Enterobacteria > Erwinia)
Projected from a reference pathway through KEGG orthologs, so not all of it need apply to this organism.
Class: Pathway map

Pentose phosphate pathway (Pentose phosphate cycle) (module M00004, complete in this genome)
1. beta-D-Glucose 6-phosphate <=> D-Glucono-1,5-lactone 6-phosphate. beta-D-Glucose 6-phosphate + NADP+ <=> D-Glucono-1,5-lactone 6-phosphate + NADPH + H+ (R02736, EC 1.1.1.363, 1.1.1.49). Catalysed by glucose-6-phosphate 1-dehydrogenase: zwf (EAMY_2054). Alternatively: beta-D-Glucose 6-phosphate + NAD+ <=> D-Glucono-1,5-lactone 6-phosphate + NADH + H+ (R10907, EC 1.1.1.363). Catalysed by glucose-6-phosphate 1-dehydrogenase: zwf.
2. D-Glucono-1,5-lactone 6-phosphate <=> 6-Phospho-D-gluconate. D-Glucono-1,5-lactone 6-phosphate + H2O <=> 6-Phospho-D-gluconate (R02035, EC 3.1.1.31). Catalysed by 6-phosphogluconolactonase: ybhE (EAMY_1202).
3. 6-Phospho-D-gluconate <=> D-Ribulose 5-phosphate. 6-Phospho-D-gluconate + NADP+ <=> D-Ribulose 5-phosphate + CO2 + NADPH + H+ (R01528, EC 1.1.1.44). Catalysed by 6-phosphogluconate dehydrogenase: gnd (EAMY_2229). Alternatively: 6-Phospho-D-gluconate + NAD+ <=> D-Ribulose 5-phosphate + CO2 + NADH + H+ (R10221, EC 1.1.1.343). Catalysed by 6-phosphogluconate dehydrogenase: gnd.
4. D-Ribulose 5-phosphate <=> D-Xylulose 5-phosphate (R01529, EC 5.1.3.1). Catalysed by ribulose-phosphate 3-epimerase: rpe (EAMY_3427).
5. From the product of step 3: D-Ribulose 5-phosphate <=> D-Ribose 5-phosphate. D-Ribose 5-phosphate <=> D-Ribulose 5-phosphate (R01056, EC 5.3.1.6). Catalysed by ribose 5-phosphate isomerase A: rpiA (EAMY_0631).
6. D-Ribose 5-phosphate + D-Xylulose 5-phosphate <=> Sedoheptulose 7-phosphate + D-Glyceraldehyde 3-phosphate. Sedoheptulose 7-phosphate + D-Glyceraldehyde 3-phosphate <=> D-Ribose 5-phosphate + D-Xylulose 5-phosphate (R01641, EC 2.2.1.1). Catalysed by transketolase: tktA1 (EAMY_0616), tktA3 (EAMY_2502).
7. Sedoheptulose 7-phosphate + D-Glyceraldehyde 3-phosphate <=> D-Erythrose 4-phosphate + D-Fructose 6-phosphate (R08575, EC 2.2.1.2). Catalysed by transaldolase: talA (EAMY_2501), talB (EAMY_2947).
8. D-Erythrose 4-phosphate + D-Xylulose 5-phosphate <=> D-Fructose 6-phosphate + D-Glyceraldehyde 3-phosphate. D-Fructose 6-phosphate + D-Glyceraldehyde 3-phosphate <=> D-Erythrose 4-phosphate + D-Xylulose 5-phosphate (R01067, EC 2.2.1.1). Catalysed by transketolase: tktA1, tktA3.
9. D-Fructose 6-phosphate <=> alpha-D-Glucose 6-phosphate. alpha-D-Glucose 6-phosphate <=> D-Fructose 6-phosphate (R13199, EC 5.3.1.9). Catalysed by glucose-6-phosphate isomerase: pgi (EAMY_3338).
10. alpha-D-Glucose 6-phosphate <=> beta-D-Glucose 6-phosphate (R02739, EC 5.1.3.15, 5.3.1.9). Catalysed by glucose-6-phosphate 1-epimerase: yeaD (EAMY_1977); glucose-6-phosphate isomerase: pgi.

Assimilatory sulfate reduction, sulfate => H2S (module M00176, complete in this genome)
1. Sulfate <=> Adenylyl sulfate. ATP + Sulfate <=> Diphosphate + Adenylyl sulfate (R00529, EC 2.7.7.4). Catalysed by sulfate adenylyltransferase subunit 1: cysN (EAMY_0754); sulfate adenylyltransferase subunit 2: cysD (EAMY_0753).
2. Adenylyl sulfate <=> 3'-Phosphoadenylyl sulfate. ATP + Adenylyl sulfate <=> ADP + 3'-Phosphoadenylyl sulfate (R00509, EC 2.7.1.25). Catalysed by adenylylsulfate kinase: cysC (EAMY_0755).
3. 3'-Phosphoadenylyl sulfate <=> Sulfite. Thioredoxin + 3'-Phosphoadenylyl sulfate <=> Thioredoxin disulfide + Sulfite + Adenosine 3',5'-bisphosphate (R02021, EC 1.8.4.8). Catalysed by phosphoadenosine phosphosulfate reductase: cysH (EAMY_0749).
4. Sulfite <=> Hydrogen sulfide. Hydrogen sulfide + 3 NADP+ + 3 H2O <=> Sulfite + 3 NADPH + 3 H+ (R00858, EC 1.8.1.2). Catalysed by sulfite reductase (NADPH) flavoprotein alpha-component: cysI1 (EAMY_0307), cysJ (EAMY_0747); sulfite reductase (NADPH) hemoprotein beta-component: cysI3 (EAMY_0748).

Phosphate acetyltransferase-acetate kinase pathway, acetyl-CoA => acetate (module M00579, complete in this genome)
1. Acetyl-CoA <=> Acetyl phosphate. Acetyl-CoA + Orthophosphate <=> CoA + Acetyl phosphate (R00230, EC 2.3.1.8). Catalysed by phosphate acetyltransferase: pta (EAMY_2387).
2. Acetyl phosphate <=> Acetate. ATP + Acetate <=> ADP + Acetyl phosphate (R00315, EC 2.7.2.1). Catalysed by acetate kinase: ackA (EAMY_2385).

CAM (Crassulacean acid metabolism), dark (module M00168, complete in this genome)
1. Phosphoenolpyruvate + CO2 <=> Oxaloacetate. Orthophosphate + Oxaloacetate <=> H2O + Phosphoenolpyruvate + CO2 (R00345, EC 4.1.1.31). Catalysed by phosphoenolpyruvate carboxylase: ppc (EAMY_0142).
2. Oxaloacetate <=> (S)-Malate. (S)-Malate + NAD+ <=> Oxaloacetate + NADH + H+ (R00342, EC 1.1.1.37). Catalysed by malate dehydrogenase: mdh (EAMY_0298).

Reductive pentose phosphate cycle (Calvin cycle) (module M00165, partly present)
1. CO2 + D-Ribulose 1,5-bisphosphate <=> 3-Phospho-D-glycerate. Reaction R00024. No gene is listed for this step.
2. 3-Phospho-D-glycerate <=> 3-Phospho-D-glyceroyl phosphate. ATP + 3-Phospho-D-glycerate <=> ADP + 3-Phospho-D-glyceroyl phosphate (R01512, EC 2.7.2.3). Catalysed by phosphoglycerate kinase: pgk (EAMY_0618).
3. 3-Phospho-D-glyceroyl phosphate <=> D-Glyceraldehyde 3-phosphate. D-Glyceraldehyde 3-phosphate + Orthophosphate + NAD+ <=> 3-Phospho-D-glyceroyl phosphate + NADH + H+ (R01061, EC 1.2.1.12). Catalysed by glyceraldehyde 3-phosphate dehydrogenase (phosphorylating): gapA (EAMY_1976).
4. D-Glyceraldehyde 3-phosphate <=> Glycerone phosphate (R01015, EC 5.3.1.1). Catalysed by triosephosphate isomerase (TIM): tpiA (EAMY_0118).
5. D-Glyceraldehyde 3-phosphate + Glycerone phosphate <=> D-Fructose 1,6-bisphosphate. D-Fructose 1,6-bisphosphate <=> Glycerone phosphate + D-Glyceraldehyde 3-phosphate (R01068, EC 4.1.2.13). Catalysed by fructose-bisphosphate aldolase, class II: fba (EAMY_0619).
6. D-Fructose 1,6-bisphosphate <=> D-Fructose 6-phosphate. D-Fructose 1,6-bisphosphate + H2O <=> D-Fructose 6-phosphate + Orthophosphate (R00762, EC 3.1.3.11). Catalysed by fructose-1,6-bisphosphatase II: glpX (EAMY_0124); fructose-1,6-bisphosphatase I: fbp (EAMY_3130).
7. D-Fructose 6-phosphate + D-Glyceraldehyde 3-phosphate <=> D-Erythrose 4-phosphate + D-Xylulose 5-phosphate. Reaction R01067 (tktA1, tktA3), as in step 8 of module M00004.
8. D-Erythrose 4-phosphate + Glycerone phosphate <=> Sedoheptulose 1,7-bisphosphate. Sedoheptulose 1,7-bisphosphate <=> Glycerone phosphate + D-Erythrose 4-phosphate (R01829, EC 4.1.2.13). Catalysed by fructose-bisphosphate aldolase, class II: fba.
9. From the product of step 7: D-Erythrose 4-phosphate + D-Fructose 6-phosphate <=> Sedoheptulose 7-phosphate + D-Glyceraldehyde 3-phosphate. Reaction R08575 (talA, talB), as in step 7 of module M00004.
10. From the product of step 8: Sedoheptulose 1,7-bisphosphate <=> Sedoheptulose 7-phosphate. Reaction R01845. No gene is listed for this step.
11. Sedoheptulose 7-phosphate + D-Glyceraldehyde 3-phosphate <=> D-Ribose 5-phosphate + D-Xylulose 5-phosphate. Reaction R01641 (tktA1, tktA3), as in step 6 of module M00004.
12. D-Ribose 5-phosphate <=> D-Ribulose 5-phosphate. Reaction R01056 (rpiA), as in step 5 of module M00004.
13. From the product of step 11: D-Xylulose 5-phosphate <=> D-Ribulose 5-phosphate. Reaction R01529 (rpe), as in step 4 of module M00004.
14. D-Ribulose 5-phosphate <=> D-Ribulose 1,5-bisphosphate. Reaction R01523. No gene is listed for this step.

Reductive citrate cycle (Arnon-Buchanan cycle) (module M00173, partly present)
1. Acetyl-CoA <=> Pyruvate. Reaction R01196 or R10866. No gene is listed for this step.
2. Pyruvate <=> Phosphoenolpyruvate. ATP + Pyruvate + H2O <=> AMP + Phosphoenolpyruvate + Orthophosphate (R00199, EC 2.7.9.2). Catalysed by pyruvate, water dikinase: ppsA (EAMY_1670).
3. Phosphoenolpyruvate <=> Oxaloacetate. Reaction R00345 (ppc), as in step 1 of module M00168.
4. Oxaloacetate <=> (S)-Malate. Reaction R00342 (mdh), as in step 2 of module M00168.
5. (S)-Malate <=> Fumarate. (S)-Malate <=> Fumarate + H2O (R01082, EC 4.2.1.2). Catalysed by fumarate hydratase, class I: fumB (EAMY_1558); fumarate hydratase, class II: fumC (EAMY_1735).
6. Fumarate <=> Succinate. Quinone + Succinate <=> Hydroquinone + Fumarate (R02164, EC 1.3.5.1). Catalysed by succinate dehydrogenase flavoprotein subunit: sdhA (EAMY_1166); succinate dehydrogenase iron-sulfur subunit: sdhB (EAMY_1167); succinate dehydrogenase cytochrome b subunit: sdhC (EAMY_1164); succinate dehydrogenase membrane anchor subunit: sdhD (EAMY_1165). Alternatively: Succinate + NAD+ <=> Fumarate + NADH + H+ (R00402, EC 1.3.1.6). Catalysed by fumarate reductase (NADH): frdC (EAMY_1562).
7. Succinate <=> Succinyl-CoA. ATP + Succinate + CoA <=> ADP + Orthophosphate + Succinyl-CoA (R00405, EC 6.2.1.5). Catalysed by succinyl-CoA synthetase alpha subunit: sucD (EAMY_1171); succinyl-CoA synthetase beta subunit: sucC (EAMY_1170).
8. Succinyl-CoA <=> 2-Oxoglutarate. Reaction R01197. No gene is listed for this step.
9. 2-Oxoglutarate <=> Isocitrate. Isocitrate + NADP+ <=> 2-Oxoglutarate + CO2 + NADPH + H+ (R00267, EC 1.1.1.42). Catalysed by isocitrate dehydrogenase: icdA (EAMY_1537).
10. Isocitrate <=> cis-Aconitate. Isocitrate <=> cis-Aconitate + H2O (R01900, EC 4.2.1.3). Catalysed by aconitate hydratase: acnA (EAMY_1905); aconitate hydratase 2 / 2-methylisocitrate dehydratase: acnB (EAMY_2809).
11. cis-Aconitate <=> Citrate. Citrate <=> cis-Aconitate + H2O (R01325, EC 4.2.1.3). Catalysed by aconitate hydratase: acnA; aconitate hydratase 2 / 2-methylisocitrate dehydratase: acnB.
12. Citrate <=> (3S)-Citryl-CoA. Reaction R01322. No gene is listed for this step.
13. (3S)-Citryl-CoA <=> Oxaloacetate + Acetyl-CoA. Reaction R00354. No gene is listed for this step.

Methylcitrate cycle (module M00982, partly present)
1. Oxaloacetate + Propanoyl-CoA <=> 2-Methylcitrate. Reaction R00931. No gene is listed for this step.
2. 2-Methylcitrate <=> 2-Methyl-trans-aconitate. Reaction R11263. No gene is listed for this step.
3. 2-Methyl-trans-aconitate <=> (Z)-But-2-ene-1,2,3-tricarboxylate. Reaction R11264. No gene is listed for this step.
4. (Z)-But-2-ene-1,2,3-tricarboxylate <=> (2S,3R)-3-Hydroxybutane-1,2,3-tricarboxylate. (2S,3R)-3-Hydroxybutane-1,2,3-tricarboxylate <=> (Z)-But-2-ene-1,2,3-tricarboxylate + H2O (R04425, EC 4.2.1.99). Catalysed by aconitate hydratase 2 / 2-methylisocitrate dehydratase: acnB; aconitate hydratase A / 2-methylisocitrate dehydratase: acnA.
5. (2S,3R)-3-Hydroxybutane-1,2,3-tricarboxylate <=> Succinate. Reaction R00409. No gene is listed for this step.
6. Succinate <=> Fumarate. Reaction R02164 (sdhA, sdhB, sdhC, sdhD), as in step 6 of module M00173.
7. Fumarate <=> (S)-Malate. Reaction R01082 (fumB, fumC), as in step 5 of module M00173.
8. (S)-Malate <=> Oxaloacetate. Reaction R00342 (mdh), as in step 2 of module M00168. Alternatively: (S)-Malate + Quinone <=> Oxaloacetate + Hydroquinone (R00361, EC 1.1.5.4). Catalysed by malate dehydrogenase (quinone): mqo (EAMY_0115), mqo2 (EAMY_1781).

Ectoine biosynthesis, aspartate => ectoine (module M00033, partly present)
1. L-Aspartate <=> 4-Phospho-L-aspartate. ATP + L-Aspartate <=> ADP + 4-Phospho-L-aspartate (R00480, EC 2.7.2.4). Catalysed by aspartate kinase: lysC (EAMY_3339); bifunctional aspartokinase / homoserine dehydrogenase 1: thrA (EAMY_2951); bifunctional aspartokinase / homoserine dehydrogenase 2: metL (EAMY_0139).
2. 4-Phospho-L-aspartate <=> L-Aspartate 4-semialdehyde. L-Aspartate 4-semialdehyde + Orthophosphate + NADP+ <=> 4-Phospho-L-aspartate + NADPH + H+ (R02291, EC 1.2.1.11). Catalysed by aspartate-semialdehyde dehydrogenase: asd (EAMY_3471).
3. L-Aspartate 4-semialdehyde <=> L-2,4-Diaminobutanoate. L-Glutamate + L-Aspartate 4-semialdehyde <=> 2-Oxoglutarate + L-2,4-Diaminobutanoate (R06977, EC 2.6.1.76). Catalysed by diaminobutyrate-2-oxoglutarate transaminase: dat (EAMY_0465).
4. L-2,4-Diaminobutanoate <=> N(gamma)-Acetyldiaminobutyrate. Reaction R06978. No gene is listed for this step.
5. N(gamma)-Acetyldiaminobutyrate <=> Ectoine. Reaction R06979. No gene is listed for this step.

Further reactions
- Acetyl-CoA <=> Malonyl-CoA. ATP + Acetyl-CoA + HCO3- <=> ADP + Orthophosphate + Malonyl-CoA (R00742, EC 6.4.1.2). Catalysed by acetyl-CoA carboxylase, biotin carboxylase subunit: accC (EAMY_0276); acetyl-CoA carboxylase carboxyl transferase subunit alpha: accA (EAMY_2743); acetyl-CoA carboxylase carboxyl transferase subunit beta: accD (EAMY_2408); acetyl-CoA carboxylase biotin carboxyl carrier protein: accB (EAMY_0277).
- 3-Hydroxypropionyl-CoA <=> Propenoyl-CoA. 3-Hydroxypropionyl-CoA <=> Propenoyl-CoA + H2O (R03045, EC 4.2.1.17). Catalysed by 3-hydroxyacyl-CoA dehydrogenase / enoyl-CoA hydratase / 3-hydroxybutyryl-CoA epimerase: fadJ (EAMY_2433); 3-hydroxyacyl-CoA dehydrogenase / enoyl-CoA hydratase / 3-hydroxybutyryl-CoA epimerase / enoyl-CoA isomerase: fadB (EAMY_0223).
- Propenoyl-CoA <=> Propanoyl-CoA. Propanoyl-CoA + NADP+ <=> Propenoyl-CoA + NADPH + H+ (R00919, EC 1.3.1.-). Catalysed by acrylyl-CoA reductase (NADPH): yhdH (EAMY_0281).
- Crotonoyl-CoA <=> (S)-3-Hydroxybutanoyl-CoA. (S)-3-Hydroxybutanoyl-CoA <=> Crotonoyl-CoA + H2O (R03026, EC 4.2.1.17). Catalysed by 3-hydroxyacyl-CoA dehydrogenase / enoyl-CoA hydratase / 3-hydroxybutyryl-CoA epimerase: fadJ; 3-hydroxyacyl-CoA dehydrogenase / enoyl-CoA hydratase / 3-hydroxybutyryl-CoA epimerase / enoyl-CoA isomerase: fadB.
- (S)-3-Hydroxybutanoyl-CoA <=> Acetoacetyl-CoA. (S)-3-Hydroxybutanoyl-CoA + NAD+ <=> Acetoacetyl-CoA + NADH + H+ (R01975, EC 1.1.1.35). Catalysed by 3-hydroxyacyl-CoA dehydrogenase / enoyl-CoA hydratase / 3-hydroxybutyryl-CoA epimerase: fadJ; 3-hydroxyacyl-CoA dehydrogenase / enoyl-CoA hydratase / 3-hydroxybutyryl-CoA epimerase / enoyl-CoA isomerase: fadB.
- Acetoacetyl-CoA <=> Acetyl-CoA. 2 Acetyl-CoA <=> CoA + Acetoacetyl-CoA (R00238, EC 2.3.1.16, 2.3.1.9). Catalysed by acetyl-CoA C-acetyltransferase: vraB (EAMY_2827); acetyl-CoA acyltransferase: fadA (EAMY_0222), fadI (EAMY_2434).
- Acetaldehyde <=> Acetyl-CoA. Acetaldehyde + CoA + NAD+ <=> Acetyl-CoA + NADH + H+ (R00228, EC 1.2.1.10). Catalysed by acetaldehyde dehydrogenase / alcohol dehydrogenase: adhE3 (EAMY_1942).
- Oxaloacetate + Acetyl-CoA <=> Citrate. Citrate + CoA <=> Acetyl-CoA + H2O + Oxaloacetate (R00351, EC 2.3.3.1). Catalysed by citrate synthase: gltA (EAMY_1163).
- Isocitrate <=> Oxalosuccinate. Isocitrate + NADP+ <=> Oxalosuccinate + NADPH + H+ (R01899, EC 1.1.1.42). Catalysed by isocitrate dehydrogenase: icdA.
- Oxalosuccinate <=> 2-Oxoglutarate. Oxalosuccinate <=> 2-Oxoglutarate + CO2 (R00268, EC 1.1.1.42). Catalysed by isocitrate dehydrogenase: icdA.
- 2-Oxoglutarate <=> L-Glutamate. L-Glutamate + NADP+ + H2O <=> 2-Oxoglutarate + Ammonia + NADPH + H+ (R00248, EC 1.4.1.13, 1.4.1.3). Catalysed by glutamate dehydrogenase (NAD(P)+): gdhA (EAMY_1755); glutamate synthase (NADPH) large chain: gltB (EAMY_0308).
- 5-Oxopentanoate <=> Glutarate. 5-Oxopentanoate + NAD+ + H2O <=> Glutarate + NADH + H+ (R02401, EC 1.2.1.20). Catalysed by succinate-semialdehyde dehydrogenase / glutarate-semialdehyde dehydrogenase: gabD (EAMY_1404).
- Delta1-Piperideine-2-carboxylate <=> L-Pipecolate. L-Pipecolate + NADP+ <=> Delta1-Piperideine-2-carboxylate + NADPH + H+ (R02203, EC 1.5.1.21). Catalysed by delta1-piperideine-2-carboxylate reductase: EAMY_2586.
- 2-Oxoadipate <=> (R)-2-Hydroxyglutarate. 2-Oxoadipate + Oxygen <=> (R)-2-Hydroxyglutarate + CO2 (R13011, EC 1.13.11.93). Catalysed by 2-oxoadipate dioxygenase/decarboxylase: ydcJ (EAMY_3251).
- (R)-2-Hydroxyglutarate <=> 2-Oxoglutarate (R13036, EC 1.1.-.-). Catalysed by (R)-2-hydroxyglutarate dehydrogenase: ydiJ (EAMY_1673).
- Glycine <=> L-Serine. 5,10-Methylenetetrahydrofolate + Glycine + H2O <=> Tetrahydrofolate + L-Serine (R00945, EC 2.1.2.1). Catalysed by glycine hydroxymethyltransferase: glyA (EAMY_2604).
- Hydroxypyruvate <=> D-Glycerate. D-Glycerate + NAD+ <=> Hydroxypyruvate + NADH + H+ (R01388, EC 1.1.1.81). Catalysed by glyoxylate/hydroxypyruvate/2-ketogluconate reductase: yiaE (EAMY_3667).
- D-Glycerate <=> 2-Phospho-D-glycerate. D-Glycerate + ATP <=> 2-Phospho-D-glycerate + ADP (R08572, EC 2.7.1.165). Catalysed by glycerate 2-kinase: glxK (EAMY_0732).
- 2-Phospho-D-glycerate <=> Phosphoenolpyruvate. 2-Phospho-D-glycerate <=> Phosphoenolpyruvate + H2O (R00658, EC 4.2.1.11). Catalysed by enolase 1/2/3: eno (EAMY_0738).
- 5-Carboxy-2-pentenoyl-CoA <=> (3S)-3-Hydroxyadipyl-CoA. 5-Carboxy-2-pentenoyl-CoA + H2O <=> (3S)-3-Hydroxyadipyl-CoA (R06942, EC 4.2.1.17). Catalysed by 3-hydroxyacyl-CoA dehydrogenase / enoyl-CoA hydratase / 3-hydroxybutyryl-CoA epimerase: fadJ; 3-hydroxyacyl-CoA dehydrogenase / enoyl-CoA hydratase / 3-hydroxybutyryl-CoA epimerase / enoyl-CoA isomerase: fadB.
- (3S)-3-Hydroxyadipyl-CoA <=> 3-Oxoadipyl-CoA. (3S)-3-Hydroxyadipyl-CoA + NAD+ <=> 3-Oxoadipyl-CoA + NADH + H+ (R06941, EC 1.1.1.35). Catalysed by 3-hydroxyacyl-CoA dehydrogenase / enoyl-CoA hydratase / 3-hydroxybutyryl-CoA epimerase: fadJ; 3-hydroxyacyl-CoA dehydrogenase / enoyl-CoA hydratase / 3-hydroxybutyryl-CoA epimerase / enoyl-CoA isomerase: fadB.
- 3-Oxoadipyl-CoA <=> Succinyl-CoA. Succinyl-CoA + Acetyl-CoA <=> CoA + 3-Oxoadipyl-CoA (R00829, EC 2.3.1.16). Catalysed by acetyl-CoA acyltransferase: fadA, fadI.
- Acetate <=> Acetyl-CoA. ATP + Acetate + CoA <=> AMP + Diphosphate + Acetyl-CoA (R00235, EC 6.2.1.1). Catalysed by acetyl-CoA synthetase: acs (EAMY_3275).
- 10-Formyltetrahydrofolate <=> 5,10-Methenyltetrahydrofolate. 5,10-Methenyltetrahydrofolate + H2O <=> 10-Formyltetrahydrofolate + H+ (R01655, EC 3.5.4.9). Catalysed by methylenetetrahydrofolate dehydrogenase (NADP+) / methenyltetrahydrofolate cyclohydrolase: folD (EAMY_1056).
- 5,10-Methenyltetrahydrofolate <=> 5,10-Methylenetetrahydrofolate. 5,10-Methylenetetrahydrofolate + NADP+ <=> 5,10-Methenyltetrahydrofolate + NADPH (R01220, EC 1.5.1.5). Catalysed by methylenetetrahydrofolate dehydrogenase (NADP+) / methenyltetrahydrofolate cyclohydrolase: folD.
- 5,10-Methylenetetrahydrofolate <=> 5-Methyltetrahydrofolate. 5-Methyltetrahydrofolate + NAD+ <=> 5,10-Methylenetetrahydrofolate + NADH + H+ (R07168, EC 1.5.1.54). Catalysed by methylenetetrahydrofolate reductase (NADH): metF (EAMY_0141).
- L-Lysine <=> Cadaverine. L-Lysine <=> Cadaverine + CO2 (R00462, EC 4.1.1.18). Catalysed by lysine decarboxylase: cadA (EAMY_2742); lysine decarboxylase: dfoJ (EAMY_3238).
- (2R)-3-Sulfolactate <=> 3-Sulfopyruvate. (2R)-3-Sulfolactate + NAD+ <=> 3-Sulfopyruvate + NADH + H+ (R07136, EC 1.1.1.37). Catalysed by malate dehydrogenase: mdh.
- L-Ribulose 5-phosphate <=> D-Xylulose 5-phosphate (R05850, EC 5.1.3.4). Catalysed by L-ribulose-5-phosphate 4-epimerase: araD (EAMY_1894).
- 2-Dehydro-3-deoxy-D-gluconate <=> 2-Dehydro-3-deoxy-6-phospho-D-gluconate. ATP + 2-Dehydro-3-deoxy-D-gluconate <=> ADP + 2-Dehydro-3-deoxy-6-phospho-D-gluconate (R01541, EC 2.7.1.45). Catalysed by 2-dehydro-3-deoxygluconokinase: kdgK (EAMY_3665).
- 3-Oxopropanoate <=> Acetyl-CoA. 3-Oxopropanoate + CoA + NAD+ <=> Acetyl-CoA + CO2 + NADH + H+ (R00705, EC 1.2.1.18, 1.2.1.27). Catalysed by malonate-semialdehyde dehydrogenase (acetylating) / methylmalonate-semialdehyde dehydrogenase: mmsA (EAMY_3514).
- 3-Oxopropanoate <=> Acetyl-CoA. 3-Oxopropanoate + CoA + NADP+ <=> Acetyl-CoA + CO2 + NADPH + H+ (R00706, EC 1.2.1.18). Catalysed by malonate-semialdehyde dehydrogenase (acetylating) / methylmalonate-semialdehyde dehydrogenase: mmsA.
- D-Fructose 6-phosphate <=> D-Fructose 1,6-bisphosphate. ATP + D-Fructose 6-phosphate <=> ADP + D-Fructose 1,6-bisphosphate (R00756, EC 2.7.1.11). Catalysed by 6-phosphofructokinase 1: pfkA (EAMY_0108).
- Oxaloacetate <=> Phosphoenolpyruvate. ATP + Oxaloacetate <=> ADP + Phosphoenolpyruvate + CO2 (R00341, EC 4.1.1.49). Catalysed by phosphoenolpyruvate carboxykinase (ATP): pckA (EAMY_3443).
- Acetaldehyde <=> Acetate. Acetaldehyde + NADP+ + H2O <=> Acetate + NADPH + H+ (R00711, EC 1.2.1.-). Catalysed by aldehyde dehydrogenase: aldB (EAMY_2114).
- Glycolate <=> Glyoxylate. Glycolate + NADP+ <=> Glyoxylate + NADPH + H+ (R00465, EC 1.1.1.79). Catalysed by glyoxylate/hydroxypyruvate/2-ketogluconate reductase: yiaE.
- Pyruvate <=> Phosphoenolpyruvate. ATP + Pyruvate <=> ADP + Phosphoenolpyruvate (R00200, EC 2.7.1.40). Catalysed by pyruvate kinase: pykF (EAMY_1682), pykA (EAMY_2055).
- Pyruvate <=> Acetyl-CoA. Pyruvate + CoA + NAD+ <=> Acetyl-CoA + CO2 + NADH + H+ (R00209, EC 1.2.1.104). Catalysed by pyruvate dehydrogenase E1 component: aceE (EAMY_2837); dihydrolipoyl dehydrogenase: lpdA (EAMY_2835); pyruvate dehydrogenase E2 component (dihydrolipoyllysine-residue acetyltransferase): aceF (EAMY_2836).
- Succinate semialdehyde <=> Succinate. Succinate semialdehyde + NAD+ + H2O <=> Succinate + NADH + H+ (R00713, EC 1.2.1.16, 1.2.1.24). Catalysed by succinate-semialdehyde dehydrogenase / glutarate-semialdehyde dehydrogenase: gabD; succinate-semialdehyde dehydrogenase: aldD (EAMY_3719).
- Succinate semialdehyde <=> Succinate. Succinate semialdehyde + NADP+ + H2O <=> Succinate + NADPH + H+ (R00714, EC 1.2.1.16, 1.2.1.79). Catalysed by succinate-semialdehyde dehydrogenase / glutarate-semialdehyde dehydrogenase: gabD; succinate-semialdehyde dehydrogenase: aldD.
- L-Glutamate <=> L-Glutamine. 2 L-Glutamate + NADP+ <=> L-Glutamine + 2-Oxoglutarate + NADPH + H+ (R00114, EC 1.4.1.13). Catalysed by glutamate synthase (NADPH) large chain: gltB.
- L-Glutamate <=> 2-Oxoglutarate. L-Glutamate + NAD+ + H2O <=> 2-Oxoglutarate + Ammonia + NADH + H+ (R00243, EC 1.4.1.3). Catalysed by glutamate dehydrogenase (NAD(P)+): gdhA.
- 2-Oxoglutarate <=> Succinyl-CoA. 2-Oxoglutarate + CoA + NAD+ <=> Succinyl-CoA + CO2 + NADH + H+ (R08549, EC 1.2.1.105). Catalysed by 2-oxoglutarate dehydrogenase E1 component: sucA (EAMY_1168); dihydrolipoyl dehydrogenase: lpdA; 2-oxoglutarate dehydrogenase E2 component (dihydrolipoamide succinyltransferase): sucB (EAMY_1169).
- 4-Aminobutanoate <=> Succinate semialdehyde. 4-Aminobutanoate + 2-Oxoglutarate <=> Succinate semialdehyde + L-Glutamate (R01648, EC 2.6.1.19). Catalysed by 4-aminobutyrate aminotransferase: goaG (EAMY_2391).
- L-Glutamate <=> L-Glutamyl-tRNA(Glu). tRNA(Glu) + L-Glutamate + ATP <=> L-Glutamyl-tRNA(Glu) + Diphosphate + AMP (R05578, EC 6.1.1.17). Catalysed by glutamyl-tRNA synthetase: gltX (EAMY_2476).
- L-Glutamyl-tRNA(Glu) <=> (S)-4-Amino-5-oxopentanoate. L-Glutamyl-tRNA(Glu) + NADPH + H+ <=> (S)-4-Amino-5-oxopentanoate + tRNA(Glu) + NADP+ (R04109, EC 1.2.1.70). Catalysed by glutamyl-tRNA reductase: hemA (EAMY_1606).
- (S)-4-Amino-5-oxopentanoate <=> 5-Aminolevulinate. 5-Aminolevulinate <=> (S)-4-Amino-5-oxopentanoate (R02272, EC 5.4.3.8). Catalysed by glutamate-1-semialdehyde 2,1-aminomutase: hemL (EAMY_2771).
- 5-Aminolevulinate <=> Porphobilinogen. 2 5-Aminolevulinate <=> Porphobilinogen + 2 H2O (R00036, EC 4.2.1.24). Catalysed by porphobilinogen synthase: hemB (EAMY_2107).
- Porphobilinogen <=> Hydroxymethylbilane. 4 Porphobilinogen + H2O <=> Hydroxymethylbilane + 4 Ammonia (R00084, EC 2.5.1.61). Catalysed by hydroxymethylbilane synthase: hemC (EAMY_0187).
- Hydroxymethylbilane <=> Uroporphyrinogen III. Hydroxymethylbilane <=> Uroporphyrinogen III + H2O (R03165, EC 4.2.1.75). Catalysed by uroporphyrinogen-III synthase: hemD (EAMY_0186).
- Uroporphyrinogen III <=> Precorrin 2. 2 S-Adenosyl-L-methionine + Uroporphyrinogen III <=> 2 S-Adenosyl-L-homocysteine + Precorrin 2 (R03194, EC 2.1.1.107). Catalysed by uroporphyrin-III C-methyltransferase / precorrin-2 dehydrogenase / sirohydrochlorin ferrochelatase: cysG (EAMY_0752); uroporphyrin-III C-methyltransferase: hemX (EAMY_0185).
- Precorrin 2 <=> Sirohydrochlorin. Precorrin 2 + NAD+ <=> Sirohydrochlorin + NADH + H+ (R03947, EC 1.3.1.76). Catalysed by uroporphyrin-III C-methyltransferase / precorrin-2 dehydrogenase / sirohydrochlorin ferrochelatase: cysG.
- 3-Phospho-D-glycerate <=> 3-Phosphonooxypyruvate. 3-Phospho-D-glycerate + NAD+ <=> 3-Phosphonooxypyruvate + NADH + H+ (R01513, EC 1.1.1.95). Catalysed by D-3-phosphoglycerate dehydrogenase / 2-oxoglutarate reductase: serA (EAMY_0632).
- Glycerone phosphate <=> Methylglyoxal. Glycerone phosphate <=> Methylglyoxal + Orthophosphate (R01016, EC 4.2.3.3). Catalysed by methylglyoxal synthase: mgsA (EAMY_1392).
- D-Ribose 5-phosphate <=> 5-Phospho-alpha-D-ribose 1-diphosphate. ATP + D-Ribose 5-phosphate <=> AMP + 5-Phospho-alpha-D-ribose 1-diphosphate (R01049, EC 2.7.6.1). Catalysed by ribose-phosphate pyrophosphokinase: prsA (EAMY_1603).
